blankName (saracardoso/Metabolic_Models): Bile acid biosynthesis (part 1 of 2)
Organism: Homo sapiens
230 reactions and 97 genes.

1. MAR01581, EC 1.14.13.17
   cholesterol + H+ + NADPH + O2 → 7alpha-hydroxycholesterol + H2O + NADP+  (endoplasmic reticulum)
   Genes: CYP7A1
   Evidence: PMID 1591235, 2106520, 7288293 Closed in the default model.

2. MAR01584, EC 1.1.1.181
   7alpha-hydroxycholesterol + NAD+ → 7alpha-hydroxycholest-4-en-3-one + H+ + NADH  (endoplasmic reticulum)
   Genes: HSD3B7 Closed in the default model.

3. MAR01589, EC 1.14.13.95
   7alpha-hydroxycholest-4-en-3-one + H+ + NADPH + O2 → 7alpha,12alpha-dihydroxycholest-4-en-3-one + H2O + NADP+  (endoplasmic reticulum)
   Genes: CYP8B1
   Evidence: PMID 1591235, 6806291 Closed in the default model.

4. MAR01590, EC 1.14.13.95
   7alpha-hydroxycholest-4-en-3-one + H+ + NADH + O2 → 7alpha,12alpha-dihydroxycholest-4-en-3-one + H2O + NAD+  (endoplasmic reticulum)
   Genes: CYP8B1 Closed in the default model.

5. MAR01585, EC 1.1.1.181
   7alpha-hydroxycholesterol + NADP+ → 7alpha-hydroxycholest-4-en-3-one + H+ + NADPH  (endoplasmic reticulum)
   Genes: HSD3B7
   Evidence: PMID 12679481 Closed in the default model.

6. MAR01595, EC 1.3.1.3, 1.3.99.6
   7alpha,12alpha-dihydroxycholest-4-en-3-one + H+ + NADPH → 7alpha,12alpha-dihydroxy-5beta-cholestan-3-one + NADP+  (cytosol)
   Genes: AKR1D1
   Evidence: PMID 7508385 Closed in the default model.

7. MAR01598, EC 1.1.1.50
   7alpha,12alpha-dihydroxy-5beta-cholestan-3-one + H+ + NADH → 5beta-cholestan-3alpha,7alpha,12alpha-triol + NAD+  (cytosol)
   Genes: AKR1C4
   Evidence: PMID 1591235, 3459552 Closed in the default model.

8. MAR01604, EC 1.14.13.15
   5beta-cholestan-3alpha,7alpha,12alpha-triol + H+ + NADPH + O2 → 5beta-cholestane-3alpha,7alpha,12alpha,26-tetrol + H2O + NADP+  (cytosol)
   Genes: CYP27A1
   Evidence: PMID 1591235, 271969, 4026854, 7077149 Closed in the default model.

9. MAR01608, EC 1.14.13.15
   5beta-cholestane-3alpha,7alpha,12alpha,26-tetrol + NAD+ → 3alpha,7alpha,12alpha-trihydroxy-5beta-cholestan-26-al + H+ + NADH  (cytosol)
   Genes: CYP27A1
   Evidence: PMID 1591235, 6338006 Closed in the default model.

10. MAR01611, EC 1.14.13.15
   3alpha,7alpha,12alpha-trihydroxy-5beta-cholestan-26-al + H2O + NAD+ → 3alpha,7alpha,12alpha-trihydroxy-5beta-cholestanate + 2 H+ + NADH  (cytosol)
   Genes: CYP27A1
   Evidence: PMID 1591235, 5723340, 5914340 Closed in the default model.

11. MAR01627, EC 6.2.1.7
   3alpha,7alpha,12alpha-trihydroxy-5beta-cholestanate + ATP + CoA → 25(R)THCA-CoA + AMP + PPi  (cytosol)
   Genes: SLC27A5 or SLC27A2
   Evidence: PMID 10479480, 10749848, 11980911

12. Aldehyde Dehydrogenase (NAD+) (MAR03815), EC 1.2.1.3
   3alpha,7alpha,12alpha-trihydroxy-5beta-cholestanate + 2 H+ + NADH → H2O + NAD+ + 3alpha,7alpha,12alpha-trihydroxy-5beta-cholestan-27-al  (cytosol)
   Genes: ALDH3A1 or ALDH9A1
   Evidence: PMID 1591235 Closed in the default model.

13. RE2626C (MAR03210)
   H2O + NADP+ + 3alpha,7alpha,12alpha-trihydroxy-5beta-cholestan-27-al → 3alpha,7alpha,12alpha-trihydroxy-5beta-cholestanate + 2 H+ + NADPH  (cytosol)
   Evidence: PMID 9210654, 9660774 Closed in the default model.

14. MAR01803, EC 1.14.13.15
   3alpha,7alpha,12alpha-trihydroxy-5beta-cholestan-26-al + H+ + NADH → 5beta-cholestane-3alpha,7alpha,12alpha,27-tetraol + NAD+  (cytosol)
   Genes: CYP27A1
   Evidence: PMID 9660774 Closed in the default model.

15. MAR01804, EC 1.14.13.-
   5beta-cholestane-3alpha,7alpha,12alpha,27-tetraol + H+ + NADPH + O2 → 5beta-cholestane-3alpha,7alpha,12alpha,27,27-pentaol + H2O + NADP+  (cytosol)
   Genes: CYP2E1 or CYP27A1
   Evidence: PMID 9210654, 9660774 Closed in the default model.

16. RE3252C (MAR03774)
   5beta-cholestane-3alpha,7alpha,12alpha,27,27-pentaol → H2O + 3alpha,7alpha,12alpha-trihydroxy-5beta-cholestan-27-al  (cytosol)
   Evidence: PMID 9210654, 9660774 Closed in the default model.

17. RE3251C (MAR03766)
   5beta-cholestane-3alpha,7alpha,12alpha,26-tetrol + H+ + NADPH + O2 → 5beta-cholestane-3alpha,7alpha,12alpha,27,27-pentaol + H2O + NADP+  (cytosol)
   Evidence: PMID 9210654, 9660774 Closed in the default model.

18. MAR01599, EC 1.1.1.50, 1.1.1.213
   7alpha,12alpha-dihydroxy-5beta-cholestan-3-one + H+ + NADPH → 5beta-cholestan-3alpha,7alpha,12alpha-triol + NADP+  (cytosol)
   Genes: AKR1C2 or AKR1C1 or AKR1C3 or AKR1C4
   Evidence: PMID 1591235, 3459552 Closed in the default model.

19. MAR01605, EC 1.14.13.15
   5beta-cholestan-3alpha,7alpha,12alpha-triol + H+ + NADPH + O2 → 5beta-cholestane-3alpha,7alpha,12alpha,26-tetrol + H2O + NADP+  (mitochondria)
   Genes: CYP27A1
   Evidence: PMID 1708392, 2019602, 9660774 Closed in the default model.

20. MAR01609, EC 1.14.13.15
   5beta-cholestane-3alpha,7alpha,12alpha,26-tetrol + NAD+ → 3alpha,7alpha,12alpha-trihydroxy-5beta-cholestan-26-al + H+ + NADH  (mitochondria)
   Genes: CYP27A1 Closed in the default model.

21. MAR01613, EC 1.14.13.15
   3alpha,7alpha,12alpha-trihydroxy-5beta-cholestan-26-al + NADH + O2 → 3alpha,7alpha,12alpha-trihydroxy-5beta-cholestanate + H2O + NAD+  (mitochondria)
   Genes: CYP27A1 Closed in the default model.

22. Aldehyde Dehydrogenase (NAD+) (MAR03817), EC 1.2.1.3
   3alpha,7alpha,12alpha-trihydroxy-5beta-cholestanate + 2 H+ + NADH → 3alpha,7alpha,12alpha-trihydroxy-5beta-cholestan-27-al + H2O + NAD+  (mitochondria)
   Genes: ALDH2 or ALDH1B1 or ALDH7A1
   Evidence: PMID 1591235 Closed in the default model.

23. MAR01806, EC 1.14.13.15
   3alpha,7alpha,12alpha-trihydroxy-5beta-cholestan-27-al + H+ + NADH → 5beta-cholestane-3alpha,7alpha,12alpha,27-tetraol + NAD+  (mitochondria)
   Genes: CYP27A1
   Evidence: PMID 9660774 Closed in the default model.

24. MAR01805, EC 1.14.13.-
   5beta-cholestane-3alpha,7alpha,12alpha,27-tetraol + H+ + NADPH + O2 → 5beta-cholestane-3alpha,7alpha,12alpha,27,27-pentaol + H2O + NADP+  (mitochondria)
   Genes: CYP2E1 or CYP27A1
   Evidence: PMID 9210654, 9660774 Closed in the default model.

25. MAR01807, EC 1.14.13.15
   3alpha,7alpha,12alpha-trihydroxy-5beta-cholestan-27-al + H2O → 5beta-cholestane-3alpha,7alpha,12alpha,27,27-pentaol  (mitochondria)
   Genes: CYP27A1
   Evidence: PMID 9210654, 9660774 Closed in the default model.

26. RE2626M (MAR03214)
   3alpha,7alpha,12alpha-trihydroxy-5beta-cholestan-27-al + H2O + NADP+ → 3alpha,7alpha,12alpha-trihydroxy-5beta-cholestanate + 2 H+ + NADPH  (mitochondria)
   Genes: CYP27A1
   Evidence: PMID 9210654, 9660774 Closed in the default model.

27. MAR01614, EC 1.14.13.15
   3alpha,7alpha,12alpha-trihydroxy-5beta-cholestan-26-al + NADPH + O2 → 3alpha,7alpha,12alpha-trihydroxy-5beta-cholestanate + H2O + NADP+  (mitochondria)
   Genes: CYP27A1
   Evidence: PMID 1708392, 9660774 Closed in the default model.

28. MAR01610, EC 1.14.13.15
   5beta-cholestane-3alpha,7alpha,12alpha,26-tetrol + NADP+ → 3alpha,7alpha,12alpha-trihydroxy-5beta-cholestan-26-al + H+ + NADPH  (mitochondria)
   Genes: CYP27A1
   Evidence: PMID 1708392, 9660774 Closed in the default model.

29. RE2625M (MAR03209), EC 1.14.13.67
   5beta-cholestane-3alpha,7alpha,12alpha,26-tetrol + NAD+ → 3alpha,7alpha,12alpha-trihydroxy-5beta-cholestan-27-al + H+ + NADH  (mitochondria)
   Genes: CYP27A1
   Evidence: PMID 9660774 Closed in the default model.

30. RE3251M (MAR03768)
   5beta-cholestane-3alpha,7alpha,12alpha,26-tetrol + H+ + NADPH + O2 → 5beta-cholestane-3alpha,7alpha,12alpha,27,27-pentaol + H2O + NADP+  (mitochondria)
   Genes: CYP27A1
   Evidence: PMID 9210654, 9660774 Closed in the default model.

31. MAR01624, EC 6.2.1.7
   3alpha,7alpha,12alpha-trihydroxy-5beta-cholestanate + ATP + CoA → 25(R)THCA-CoA + AMP + PPi  (endoplasmic reticulum)
   Genes: SLC27A5 or SLC27A2
   Evidence: PMID 10198260, 3183523, 8301225 Closed in the default model.

32. MAR01625, EC 6.2.1.7
   3alpha,7alpha,12alpha-trihydroxy-5beta-cholestanate + ATP + CoA → 25(R)THCA-CoA + AMP + PPi  (peroxisome)
   Genes: SLC27A5 or SLC27A2 Closed in the default model.

33. MAR01632, EC 5.1.99.4
   25(R)THCA-CoA → 25(S)THCA-CoA  (peroxisome)
   Genes: AMACR
   Evidence: PMID 11864182, 11060344, 10709654, 11060344, 11060344

34. MAR01638, EC 1.3.3.6, 1.17.99.-
   25(S)THCA-CoA + FADH2 + O2 → 3alpha,7alpha,12alpha-trihydroxy-5beta-cholest-24-enoyl-CoA + FAD + 2 H2O  (peroxisome)
   Genes: ACOX3 or ACOX1

35. MAR01642, EC 4.2.1.107
   3alpha,7alpha,12alpha-trihydroxy-5beta-cholest-24-enoyl-CoA + H2O → (24R,25R)3alpha,7alpha,12alpha,24-tetrahydroxy-5beta-cholestanoyl-CoA  (peroxisome)
   Genes: ACAA1 and EHHADH and HSD17B4
   Evidence: PMID 8902629

36. MAR01646, EC 1.1.1.35, 1.1.1.211
   (24R,25R)3alpha,7alpha,12alpha,24-tetrahydroxy-5beta-cholestanoyl-CoA + NAD+ → 3alpha,7alpha,12alpha-trihydroxy-5beta-24-oxocholestanoyl-CoA + H+ + NADH  (peroxisome)
   Genes: ACAA1 and EHHADH and HSD17B4
   Evidence: PMID 11330072

37. MAR01652, EC 2.3.1.176, 2.3.1.16
   3alpha,7alpha,12alpha-trihydroxy-5beta-24-oxocholestanoyl-CoA + CoA → choloyl-CoA + propanoyl-CoA  (peroxisome)
   Genes: ACAA1 or SCP2 or MYO5B
   Evidence: PMID 1121274, 11356164, 6378901

38. MAR01663, EC 3.1.2.27
   choloyl-CoA + H2O → cholate + CoA + H+  (peroxisome)
   Genes: ACOT8
   Evidence: PMID 11454857, 10944470, 10817395, 11673457 Closed in the default model.

39. MAR01667, EC 2.3.1.65
   choloyl-CoA + taurine → CoA + taurocholate  (peroxisome)
   Genes: BAAT
   Evidence: PMID 10884298, 12239217, 12543708, 15026425, 3741411, 6884990

40. Bile Acid Coenzyme A: Amino Acid N-Acyltransferase (MAR00083), EC 2.3.1.65
   choloyl-CoA + glycine → CoA + glycocholate  (peroxisome)
   Genes: BAAT Closed in the default model.

41. Hydroxysteroid (17-Beta) Dehydrogenase 4 (MAR01458), EC 3.10.1.1
   3alpha,7alpha,12alpha-trihydroxy-5beta-cholest-24-enoyl-CoA + H+ + NADPH + O2 → 3alpha,7alpha,12alpha-trihydroxy-5beta-24-oxocholestanoyl-CoA + H2O + NADP+  (peroxisome)
   Genes: HSD17B4

42. MAR01639, EC 1.3.3.6, 1.17.99.-
   25(S)THCA-CoA + O2 → 3alpha,7alpha,12alpha-trihydroxy-5beta-cholest-24-enoyl-CoA + H2O2  (peroxisome)
   Genes: ACOX3 or ACOX1
   Evidence: PMID 11356170, 8943006 Closed in the default model.

43. MAR01635, EC 5.1.99.4
   25(R)THCA-CoA → 25(S)THCA-CoA  (mitochondria)
   Genes: AMACR
   Evidence: PMID 11864182, 11060344, 10709654, 11060344, 11060344

44. MAR01637, EC 1.3.3.6, 1.17.99.-
   25(S)THCA-CoA + O2 → 3alpha,7alpha,12alpha-trihydroxy-5beta-cholest-24-enoyl-CoA + H2O2  (mitochondria)
   Genes: ACOX3 or ACOX1
   Evidence: PMID 10709654

45. MAR01653, EC 2.3.1.176, 2.3.1.16
   3alpha,7alpha,12alpha-trihydroxy-5beta-24-oxocholestanoyl-CoA + CoA → choloyl-CoA + propanoyl-CoA  (mitochondria)
   Genes: ACAA1 or SCP2 or MYO5B
   Evidence: PMID 1121274, 11356164, 6378901

46. MAR01662, EC 3.1.2.27
   choloyl-CoA + H2O → cholate + CoA + H+  (mitochondria)
   Genes: ACOT8
   Evidence: PMID 11454857, 10944470, 10817395, 11673457

47. MAR03799, EC 3.1.2.2
   H2O + propanoyl-CoA → CoA + H+ + propanoate  (mitochondria)
   Genes: ACOT7 or ACOT2 or BAAT or ACOT4 or ACOT1 or ACOT6
   Evidence: PMID 11013297, 11013297 Closed in the default model.

48. MAR01659
   ATP [cytosol] + choloyl-CoA [cytosol] + H2O [cytosol] → ADP [cytosol] + choloyl-CoA [peroxisome] + H+ [cytosol] + Pi [cytosol]
   Genes: IDH3G or PDZD4 or ABCD1 or SLC6A8 or PNCK or DUSP9 or SSR4 or SRPK3 or BCAP31 or PLXNB3 or L1CAM
   Evidence: PMID 18619829 Closed in the default model.

49. MAR01660, EC 3.1.2.27
   choloyl-CoA + H2O → cholate + CoA + H+  (cytosol)
   Genes: ACOT8
   Evidence: PMID 10884298 Closed in the default model.

50. MAR01830, EC 1.14.13.17
   cholate + H2O + NADP+ → 3alpha,12alpha-dihydroxy-5beta-cholanate + H+ + NADPH + O2  (cytosol)
   Genes: CYP7A1
   Evidence: PMID 12393855, 11344576

51. MAR01832, EC 6.2.1.7
   3alpha,12alpha-dihydroxy-5beta-cholanate + ATP + CoA ⇌ AMP + deoxycholoyl-CoA + PPi  (cytosol)
   Genes: SLC27A5 or SLC27A2
   Evidence: PMID 6639941

52. MAR01835, EC 2.3.1.65
   CoA + H+ + taurodeoxycholate ⇌ deoxycholoyl-CoA + taurine  (cytosol)
   Genes: BAAT
   Evidence: PMID 11980911, 11980911, 10884298

53. MAR10069
   deoxycholoyl-CoA + glycine → CoA + glycodeoxycholate  (cytosol) Closed in the default model.

54. Glycodeoxycholic acid sulfotransferase (MAR12242), EC 2.8.2.14
   glycodeoxycholate + PAPS → H+ + PAP + Glycodeoxycholic acid 3-sulfate  (cytosol)
   Genes: SULT2A1
   Evidence: PMID 16949895, 19131563, 25210150 Closed in the default model.

55. MAR01843, EC 2.8.2.14
   PAPS + taurolithocholate ⇌ H+ + PAP + sulfotaurolithocholate  (cytosol)
   Genes: SULT2A1

56. MAR01668, EC 2.3.1.65
   choloyl-CoA + taurine → CoA + taurocholate  (cytosol)
   Genes: BAAT
   Evidence: PMID 10884298, 12239217, 12543708, 15026425, 3741411, 6884990 Closed in the default model.

57. Taurocholic acid sulfotransferase (MAR12286), EC 2.8.2.14
   PAPS + taurocholate → H+ + PAP + Taurocholic acid 3-sulfate  (cytosol)
   Genes: SULT2A1
   Evidence: PMID 16949895, 19131563, 25210150 Closed in the default model.

58. MAR01723, EC 2.3.1.65
   chenodeoxycholoyl-CoA + taurine → CoA + taurochenodeoxycholate  (cytosol)
   Genes: BAAT
   Evidence: PMID 12810727, 6884990 Closed in the default model.

59. Taurochenodeoxycholic acid 6alpha-hydroxylase (MAR12289), EC 1.14.13.97
   NADPH + O2 + taurochenodeoxycholate → H2O + NADP+ + Taurohyocholic acid; N-(3alpha,6alpha,7alpha-Trihydroxy-5beta-cholan-24-oyl)taurine  (cytosol)
   Genes: CYP3A4
   Evidence: PMID 10216279, 17263554 Closed in the default model.

60. Taurochenodeoxycholic acid sulfotransferase (MAR12290), EC 2.8.2.14
   PAPS + taurochenodeoxycholate → H+ + PAP + Taurochenodeoxycholic acid 3-sulfate  (cytosol)
   Genes: SULT2A1
   Evidence: PMID 16949895, 19131563, 25210150 Closed in the default model.

61. MAR01841, EC 6.2.1.-, 2.3.1.65
   AMP + H+ + PPi + taurolithocholate ⇌ ATP + lithocholate + taurine  (cytosol)
   Genes: BAAT
   Evidence: PMID 11980911, 11980911

62. MAR01838, EC 1.14.13.97
   2 H+ + lithocholate + NADPH + O2 → H2O + hyodeoxycholate + NADP+  (cytosol)
   Genes: CYP3A4 Closed in the default model.

63. UDP-Glucuronosyltransferase (UGT) cytosolic (hyodeoxycholic acid) (MAR12254), EC 2.4.1.17
   hyodeoxycholate + UDP-glucuronate → H+ + UDP + Hyodeoxycholic acid-24glucuronide, HDCA-24G  (cytosol)
   Genes: UGT2A3 or UGT2A1 or UGT1A3
   Evidence: PMID 10529008, 8244999, 21995321, 23756265 Closed in the default model.

64. UDP-Glucuronosyltransferase (UGT) cytosolic (hyodeoxycholic acid) (MAR12258), EC 2.4.1.17
   hyodeoxycholate + UDP-glucuronate → H+ + UDP + Hyodeoxycholic acid-6glucuronide, HDCA-6G  (cytosol)
   Genes: UGT2A3 or UGT2B4 or UGT2B7 or UGT2A1
   Evidence: PMID 10529008, 8244999, 23756265 Closed in the default model.

65. MAR10121, EC 6.2.1.7
   ATP + CoA + hyodeoxycholate → AMP + H+ + PPi + hyodeoxycholoyl-CoA  (cytosol) Closed in the default model.

66. MAR10122
   H2O + hyodeoxycholoyl-CoA → CoA + hyodeoxycholate  (cytosol) Closed in the default model.

67. MAR10123
   taurine + hyodeoxycholoyl-CoA → CoA + H+ + tauro-hyodeoxycholic acid  (cytosol) Closed in the default model.

68. MAR10124
   glycine + hyodeoxycholoyl-CoA → CoA + H+ + glycohyodeoxycholic acid  (cytosol) Closed in the default model.

69. MAR01839, EC 1.14.13.95
   H+ + lithocholate + NADPH + O2 → 3alpha,12alpha-dihydroxy-5beta-cholanate + H2O + NADP+  (cytosol)
   Genes: CYP8B1
   Evidence: PMID 11980911 Closed in the default model.

70. MAR01834, EC 3.5.1.24
   3alpha,12alpha-dihydroxy-5beta-cholanate + glycine + H+ → glycodeoxycholate + H2O  (cytosol) Closed in the default model.

71. 3-dehydro-deoxycholic acid formation (MAR12154), EC 1.14.13.97
   3alpha,12alpha-dihydroxy-5beta-cholanate + H+ + NADPH + O2 → 2 H2O + NADP+ + 3-dehydro-Deoxycholate  (cytosol)
   Genes: CYP3A4
   Evidence: PMID 15708356, 17263554 Closed in the default model.

72. UDP-Glucuronosyltransferase (UGT) cytosolic (deoxycholic acid) (MAR12187), EC 2.4.1.17
   3alpha,12alpha-dihydroxy-5beta-cholanate + UDP-glucuronate → UDP + Deoxycholic acid-24glucuronide, CDA-24G  (cytosol)
   Genes: UGT2B7 or UGT2A1
   Evidence: PMID 23756265, 21995321 Closed in the default model.

73. UDP-Glucuronosyltransferase (UGT) cytosolic (deoxycholic acid) (MAR12191), EC 2.4.1.17
   3alpha,12alpha-dihydroxy-5beta-cholanate + UDP-glucuronate → UDP + Deoxycholic acid-3glucuronide, CDA-3G  (cytosol)
   Genes: UGT2B7 or UGT2A1
   Evidence: PMID 23756265, 21995321 Closed in the default model.

74. Deoxycholic acid sulfotransferase (MAR12197), EC 2.8.2.14
   3alpha,12alpha-dihydroxy-5beta-cholanate + PAPS → H+ + PAP + Deoxycholic acid 3-sulfate  (cytosol)
   Genes: SULT2A1
   Evidence: PMID 16949895, 19131563, 25210150 Closed in the default model.

75. MAR01844, EC 6.2.1.-, 2.3.1.65
   AMP + glycolithocholate + H+ + PPi ⇌ ATP + glycine + lithocholate  (cytosol)
   Genes: BAAT
   Evidence: PMID 11980911, 11980911

76. MAR01670, EC 2.3.1.65
   choloyl-CoA + glycine → CoA + glycocholate  (cytosol)
   Genes: BAAT
   Evidence: PMID 10884298, 12239217, 12543708, 15026425, 3741411, 6884990

77. Glycocholic acid sulfotransferase (MAR12236), EC 2.8.2.14
   glycocholate + PAPS → H+ + PAP + Glycocholic acid 3-sulfate  (cytosol)
   Genes: SULT2A1
   Evidence: PMID 16949895, 19131563, 25210150 Closed in the default model.

78. MAR01722, EC 2.3.1.65
   chenodeoxycholoyl-CoA + glycine → CoA + glycochenodeoxycholate  (cytosol)
   Genes: BAAT
   Evidence: PMID 12810727, 6884990 Closed in the default model.

79. Glycochenodeoxycholic acid sulfotransferase (MAR12239), EC 2.8.2.14
   glycochenodeoxycholate + PAPS → H+ + PAP + Glycochenodeoxycholic acid 3-sulfate  (cytosol)
   Genes: SULT2A1
   Evidence: PMID 16949895, 19131563, 25210150 Closed in the default model.

80. Formation of Glycoursodeoxycholate (MAR10446)
   glycine + Ursodeoxycholyl Coenzyme A → CoA + glycoursodeoxycholate  (cytosol)
   Genes: BAAT
   Evidence: PMID 11344576, 6631218 Closed in the default model.

81. Transport of Bile Acid, Glycoursodeoxycholate, Active Transport (MAR10452)
   ATP [cytosol] + glycoursodeoxycholate [cytosol] + H2O [cytosol] → ADP [cytosol] + glycoursodeoxycholate [extracellular] + H+ [cytosol] + Pi [cytosol]
   Genes: ABCB11 or ABCC3 or ABCC11
   Evidence: PMID 19498215 Closed in the default model.

82. Glycoursodeoxycholic acid sulfotransferase (MAR12245), EC 2.8.2.14
   glycoursodeoxycholate + PAPS → H+ + PAP + Glycoursodeoxycholic acid 3-sulfate  (cytosol)
   Genes: SULT2A1
   Evidence: PMID 16949895, 19131563, 25210150 Closed in the default model.

83. MAR10108
   glycine + hyocholoyl-CoA → CoA + H+ + glycohyocholic acid  (cytosol)
   Evidence: PMID 12810727, 6884990 Closed in the default model.

84. MAR10114
   glycine + dehydrocholoyl-CoA → CoA + H+ + glycodehydrocholic acid  (cytosol)
   Evidence: PMID 12810727, 6884990 Closed in the default model.

85. MAR10131
   glycine + ursodeoxycholoyl-CoA → CoA + glycoursodeoxycholate  (cytosol)

86. 3-dehydro-lithocholic acid formation (MAR12158), EC 1.14.13.97
   H+ + lithocholate + NADPH + O2 → 2 H2O + NADP+ + 3-dehydro-Lithocholate  (cytosol)
   Genes: CYP3A4
   Evidence: PMID 15708356, 17263554 Closed in the default model.

87. UDP-Glucuronosyltransferase (UGT) cytosolic (lithocholic acid) (MAR12272), EC 2.4.1.17
   lithocholate + UDP-glucuronate → UDP + Lithocholic acid-24glucuronide, CDCA-24G  (cytosol)
   Genes: UGT2A3 or UGT2B7 or UGT2A1 or UGT1A3
   Evidence: PMID 17058234, 23756265, 25210150 Closed in the default model.

88. UDP-Glucuronosyltransferase (UGT) cytosolic (lithocholic acid) (MAR12276), EC 2.4.1.17
   lithocholate + UDP-glucuronate → UDP + Lithocholic acid-3glucuronide, CDCA-3G  (cytosol)
   Genes: UGT2A3 or UGT2B7 or UGT2A1
   Evidence: PMID 17058234, 23756265, 25210150, 16749861, 10529008, 21995321 Closed in the default model.

89. Lithocholic acid sulfotransferase (MAR12282), EC 2.8.2.14
   lithocholate + PAPS → H+ + PAP + Lithocholic acid 3-sulfate  (cytosol)
   Genes: SULT2A1
   Evidence: PMID 16949895, 19131563, 25210150 Closed in the default model.

90. Formation of Tauroursodeoxycholate (MAR10445)
   taurine + Ursodeoxycholyl Coenzyme A → CoA + tauroursodeoxycholate  (cytosol)
   Genes: BAAT
   Evidence: PMID 11344576, 6631218 Closed in the default model.

91. Transport of Bile Acid, Tauroursodeoxycholate, Active Transport (MAR10451)
   ATP [cytosol] + H2O [cytosol] + tauroursodeoxycholate [cytosol] → ADP [cytosol] + H+ [cytosol] + Pi [cytosol] + tauroursodeoxycholate [extracellular]
   Genes: ABCB11 or ABCC3 or ABCC11
   Evidence: PMID 19498215 Closed in the default model.

92. Tauroursodeoxycholic acid sulfotransferase (MAR12299), EC 2.8.2.14
   PAPS + tauroursodeoxycholate → H+ + PAP + Tauroursodeoxycholic acid 3-sulfate  (cytosol)
   Genes: SULT2A1
   Evidence: PMID 16949895, 19131563, 25210150 Closed in the default model.

93. MAR10099
   taurine + omega-muricholoyl-CoA → CoA + H+ + tauro-omega-muricholic acid  (cytosol)
   Evidence: PMID 12810727, 6884990 Closed in the default model.

94. MAR10107
   taurine + hyocholoyl-CoA → CoA + H+ + taurohyocholic acid  (cytosol)
   Evidence: PMID 12810727, 6884990 Closed in the default model.

95. MAR10113
   taurine + dehydrocholoyl-CoA → CoA + H+ + taurodehydrocholic acid  (cytosol)
   Evidence: PMID 12810727, 6884990 Closed in the default model.

96. MAR10130
   taurine + ursodeoxycholoyl-CoA → CoA + tauroursodeoxycholate  (cytosol)

97. 3-dehydrocholic acid formation (MAR12145), EC 1.14.13.97
   cholate + H+ + NADPH + O2 → 2 H2O + NADP+ + 3-Dehydrocholic acid; 3oxo-7alpha,12alpha-Dihydroxy-5beta-cholan-24-oic acid  (cytosol)
   Genes: CYP3A4
   Evidence: PMID 15708356, 17263554 Closed in the default model.

98. UDP-Glucuronosyltransferase (UGT) cytosolic (cholic acid) (MAR12167), EC 2.4.1.17
   cholate + UDP-glucuronate → UDP + Cholic acid-24glucuronide, CA-24G  (cytosol)
   Genes: UGT2A1
   Evidence: PMID 10529008, 8244999, 21995321, 23756265 Closed in the default model.

99. Cholic acid sulfotransferase (MAR12173), EC 2.8.2.14
   cholate + PAPS → H+ + PAP + Cholic acid 3-sulfate  (cytosol)
   Genes: SULT2A1
   Evidence: PMID 16949895, 19131563, 25210150 Closed in the default model.

100. MAR01673, EC 1.3.1.3, 1.3.99.6
   7alpha-hydroxycholest-4-en-3-one + H+ + NADPH → 7alpha-hydroxy-5beta-cholestan-3-one + NADP+  (cytosol)
   Genes: AKR1D1
   Evidence: PMID 7508385 Closed in the default model.

101. MAR01676, EC 1.1.1.213, 1.1.1.50
   7alpha-hydroxy-5beta-cholestan-3-one + H+ + NADPH → 5beta-cholestane-3alpha,7alpha-diol + NADP+  (cytosol)
   Genes: AKR1C2 or AKR1C1 or AKR1C3 or AKR1C4
   Evidence: PMID 1554355, 1591235, 3459552 Closed in the default model.

102. MAR01681, EC 1.14.13.15
   5beta-cholestane-3alpha,7alpha-diol + H+ + NADPH + O2 → 5beta-cholestane-3alpha,7alpha,26-triol + H2O + NADP+  (cytosol)
   Genes: CYP27A1
   Evidence: PMID 1708392, 2019602, 9660774 Closed in the default model.

103. RE1826C (MAR02935), EC 1.1.1.1
   5beta-cholestane-3alpha,7alpha-diol + H+ + NADPH + O2 → H2O + NADP+ + 5beta-cholestane-3alpha,7alpha,27-triol  (cytosol)
   Evidence: PMID 11454857 Closed in the default model.

104. RE1804C (MAR02883), EC 1.5.3.11
   NAD+ + 5beta-cholestane-3alpha,7alpha,27-triol → 3alpha,7alpha-dihydroxy-5beta-cholestan-26-al + H+ + NADH  (cytosol)
   Evidence: PMID 9660774 Closed in the default model.

105. MAR01684, EC 1.1.1.1
   3alpha,7alpha-dihydroxy-5beta-cholestan-26-al + H+ + NADH → 5beta-cholestane-3alpha,7alpha,26-triol + NAD+  (cytosol)
   Genes: ADHFE1 or ADH6 or ADH1A or ADH7 or ADH1B or ADH5 or ADH4 or ADH1C
   Evidence: PMID 5487878, 6338006, 6379302 Closed in the default model.

106. MAR01692, EC 1.2.1.3
   3alpha,7alpha-dihydroxy-5beta-cholestan-26-al + H2O + NAD+ → 3alpha,7alpha-dihydroxy-5beta-cholestanate + 2 H+ + NADH  (cytosol)
   Genes: ALDH3A2 or ALDH2 or ALDH1B1 or ALDH9A1 or ALDH7A1
   Evidence: PMID 11182138, 8155713, 9538213 Closed in the default model.

107. MAR01697, EC 6.2.1.28, 6.2.1.7
   3alpha,7alpha-dihydroxy-5beta-cholestanate + ATP + CoA → 25(R)DHCA-CoA + AMP + PPi  (cytosol)
   Genes: SLC27A5 or SLC27A2
   Evidence: PMID 10479480, 10749848, 11980911

108. Propionyl Coenzyme A C2-Trimethyltridecanoyltransferase (MAR02941), EC 2.3.1.154
   25(R)DHCA-CoA + CoA + O2 → chenodeoxycholoyl-CoA + H2O + propanoyl-CoA  (cytosol)
   Evidence: PMID 10706581 Closed in the default model.

109. MAR01718, EC 3.1.2.2
   chenodeoxycholoyl-CoA + H2O → chenodiol + CoA + H+  (cytosol)
   Genes: ACOT7 or ACOT2 or BAAT or ACOT4 or ACOT1 or ACOT6
   Evidence: PMID 11673457, 11454857, 10944470, 10817395 Closed in the default model.

110. MAR01726, EC 6.2.1.7
   AMP + chenodeoxycholoyl-CoA + PPi ⇌ ATP + chenodiol + CoA  (cytosol)
   Genes: SLC27A5 or SLC27A2
   Evidence: PMID 10749848, 10884298, 15026425, 438652, 6173037

111. MAR01729, EC 2.8.2.14
   chenodiol + PAPS → H+ + PAP + sulfochenodeoxycholate  (cytosol)
   Genes: SULT2A1

112. MAR01730, EC 3.1.6.2
   H2O + sulfochenodeoxycholate → chenodiol + H+ + sulfate  (cytosol)
   Genes: STS
   Evidence: PMID 1606923, 10049998 Closed in the default model.

113. RE1807C (MAR02889), EC 5.3.3.8
   3alpha,7alpha-dihydroxy-5beta-cholestan-26-al + H2O + NADP+ → 3alpha,7alpha-dihydroxy-5beta-cholestanate + 2 H+ + NADPH  (cytosol)
   Evidence: PMID 9660774 Closed in the default model.

114. MAR01678, EC 1.1.1.50
   7alpha-hydroxy-5beta-cholestan-3-one + H+ + NADH → 5beta-cholestane-3alpha,7alpha-diol + NAD+  (cytosol)
   Genes: AKR1C4
   Evidence: PMID 1554355, 1591235, 3459552 Closed in the default model.

115. MAR01682, EC 1.14.13.15
   5beta-cholestane-3alpha,7alpha-diol + H+ + NADPH + O2 → 5beta-cholestane-3alpha,7alpha,26-triol + H2O + NADP+  (mitochondria)
   Genes: CYP27A1
   Evidence: PMID 1708392, 2019602, 9660774

116. MAR01685, EC 1.14.13.15
   5beta-cholestane-3alpha,7alpha,26-triol + NADP+ → 3alpha,7alpha-dihydroxy-5beta-cholestan-26-al + H+ + NADPH  (mitochondria)
   Genes: CYP27A1
   Evidence: PMID 1708392, 9660774 Closed in the default model.